Pathway: Pinene, camphor and geraniol degradation - Staphylococcus aureus subsp. aureus T0131 (MRSA)
KEGG pathway sut00907
Organism: Staphylococcus aureus subsp. aureus T0131 (MRSA) (Prokaryotes > Bacteria > Bacilli > Staphylococcus)
Derived from the reference map by orthology, which does not show that the pathway is active here.
Class: Metabolism > Metabolism of terpenoids and polyketides

Reactions:
* 7-Methyl-3-oxo-6-octenoyl-CoA => 5-Methylhex-4-enoyl-CoA. 7-Methyl-3-oxo-6-octenoyl-CoA + CoA <=> 5-Methylhex-4-enoyl-CoA + Acetyl-CoA (R08091, EC 2.3.1.16). Catalysed by acetyl-CoA acyltransferase: SAT0131_00218.
* 5-Methyl-3-oxo-4-hexenoyl-CoA => 3-Methylcrotonyl-CoA. 5-Methyl-3-oxo-4-hexenoyl-CoA + CoA <=> 3-Methylcrotonyl-CoA + Acetyl-CoA (R08095, EC 2.3.1.16). Catalysed by acetyl-CoA acyltransferase: SAT0131_00218.
